115711.10 (emmamglass/PATHGENN): Reactions with no subsystem
Organism: Chlamydia pneumoniae AR39
76 reactions and 36 genes.
Identifiers like pcay:FRD00_14370 are KEGG genes, often of other species, which seem to stand in for this genome's matching genes.

1. Pled, EC 2.7.7.65
   2 GTP <=> cdiGMP + 2 PPi + 2 H+  (cytosol)
   Genes: pcay:FRD00_14370

2. L-Phenylalanine,Tetrahydrobiopterin:Oxygen Oxidoreductase(4-Hydroxylating), EC 1.14.16.1
   O2 + L-Phenylalanine + Tetrahydrobiopterin => 4a-Hydroxytetrahydrobiopterin + L-Tyrosine  (cytosol)
   Genes: ccz:CCALI_01261

3. Protein biosynthesis
   0.05 L-Histidine + 0.05 L-Tryptophan + 0.5 L-Alanine + 0.25 L-Arginine + 0.5 L-Asparagine + 0.5 L-Aspartate + 0.05 L-Cysteine + 0.25 L-Glutamine + 0.5 L-Glutamate + 0.5 Glycine + 0.5 L-Isoleucine + 0.5 L-Leucine + 0.5 L-Lysine + 0.25 L-Methionine + 0.5 L-Phenylalanine + 0.25 L-Proline + 0.5 L-Serine + 0.5 L-Threonine + 0.25 L-Tyrosine + 0.5 L-Valine + H2O + 20 ATP => Protein biosynthesis + 20 ADP + 20 Phosphate  (cytosol)

4. Biomass Reaction
   0.4 Protein biosynthesis + 0.15 RNA transcription + 0.05 DNA replication + 0.05 Lipid + 0.2 Cofactor Pool + 20 H2O + 20 ATP => Biomass + 20 ADP + 20 Phosphate  (cytosol)

5. Protein N6 Octanoyl Lysine Sulfur Sulfurtransferase
   2 S + Protein N6-(octanoyl)lysine + S-Adenosyl-L-methionine <=> L-Methionine + 5'-Deoxyadenosine + Protein N6-(lipoyl)lysine + H+  (cytosol)
   Genes: cpn:CPn0832

6. Aconitate Hydratase, Glyoxysome, EC 4.2.1.3
   Citrate <=> Isocitrate  (cytosol)
   Genes: hyf:DTO96_101282

7. [enzyme]-S-sulfanylcysteine:tRNA-uridine sulfurtransferase(ATP-hydrolysing), EC 2.8.1.4
   tRNA uridine + C15812 + ATP <=> tRNA containing s2U + C15811 + PPi + AMP  (cytosol)
   Genes: cpn:CPn0438

8. N-Acetylmuramoyl-Ala amidohydrolase, EC 3.5.1.28
   N-Acetylmuramoyl-Ala + H2O <=> N-Acetyl-D-muramoate + L-Alanine  (cytosol)
   Genes: gtk:GT3570_06365 or thet:F1847_00260 or bcoh:BC6307_11290 or anm:GFC28_3580 or clp:CPK_ORF00926 or bcy:Bcer98_3768

9. ATP:adenylylsulfate 3'-phosphotransferase, EC 2.7.1.25
   Adenylylselenate + ATP <=> 3'-Phosphoadenylylselenate + ADP + H+  (cytosol)
   Genes: nio:NITINOP_1277 or fer:FNB15_04195 or gox:GOX0926

10. 3'(2'),5'-BISPHOSPHATE-NUCLEOTIDASE-RXN, EC 3.1.3.7
   Adenosine 3-5-bisphosphate + H2O => Phosphate + AMP  (cytosol)
   Genes: kst:KSMBR1_2007 or cpn:CPn0920 or dal:Dalk_2742

11. tRNA containing 5-carboxymethylaminomethyl-2-thiouridine:oxygenoxidoreductase, EC 1.5.3.-
   tRNA containing cnm5s2U + H2O + O2 <=> H2O2 + Glyoxalate + tRNA containing 5-aminomethyl-2-thiouridine  (cytosol)
   Genes: rmg:Rhom172_0772

12. Pyruvate decarboxylase, EC 4.1.1.1
   Glyoxalate + H+ <=> CO2 + Formaldehyde  (cytosol)

13. S-adenosyl-L-methionine:tRNA 5-methylaminomethyl-2-thiouridinemethyltransferase, EC 2.1.1.61
   tRNA containing 5-aminomethyl-2-thiouridine + S-Adenosyl-L-methionine <=> tRNA containing 5-methylaminomethyl-2-thiouridylate + S-Adenosyl-homocysteine + H+  (cytosol)
   Genes: rmg:Rhom172_0772

14. Glucose 6-Phosphate Dehydrogenase (G6P-A), EC 1.1.1.49
   6-O-phosphonato-alpha-D-glucopyranose + NADP <=> NADPH + H+ + 6-phospho-D-glucono-1-5-lactone  (cytosol)
   Genes: cpn:CPn0238

15. Hydrogen Sulfide Nadp Oxidoreductase
   H2S + 3 H2O + NADP <=> Sulfite + NADPH + 5 H+  (cytosol)
   Genes: rpc:RPC_0660 or cpn:CPn0548

16. 1.3.1.10-RXN, EC 1.3.1.104, 1.3.1.39
   Acyl-[acyl-carrier protein] + NADP <=> trans-2,3-Dehydroacyl-[acyl-carrier protein] + NADPH + H+  (cytosol)
   Genes: cpn:CPn0406

17. 4-(phosphonooxy)threonine:NAD oxidoreductase, EC 1.1.1.262
   NAD + 4-(Phosphonooxy)-threonine => NADH + CO2 + 3-Amino-2-oxopropyl phosphate  (cytosol)
   Genes: rhj:HZY79_12550

18. CTP:tRNA cytidylyltransferase, EC 2.7.7.72
   tRNA with a 3' cytidine + CTP <=> tRNA with a 3' CC + PPi + H+  (cytosol)
   Genes: mkc:kam1_162

19. ATP:tRNA adenylyltransferase, EC 2.7.7.72
   tRNA with a 3' CC + ATP <=> tRNA with a 3' CCA end + PPi + H+  (cytosol)
   Genes: mkc:kam1_162

20. tRNA-guanine:queuine tRNA-ribosyltransferase, EC 2.4.2.29
   Base Q + tRNA guanine <=> tRNA queuine + Guanine  (cytosol)
   Genes: cpn:CPn0219

21. Dihydrolipoamide Dehydrogenase, EC 1.8.1.4
   NAD + Dihydrolipoamide <=> NADH + H+ + Lipoamide  (cytosol)
   Genes: cpn:CPn0833

22. PYRUVATEDECARB-RXN, EC 1.2.4.1
   Lipoamide + Pyruvate + H+ => CO2 + S-Acetyldihydrolipoamide  (cytosol)
   Genes: cpn:CPn0304 or cpn:CPn0305

23. 3-Methyl-2-Oxobutanoate:Lipoamide Oxidoreductase(Decarboxylating And Acceptor-2-Methylpropanoylating), EC 1.2.4.4
   3-Methyl-2-oxobutanoate + H+ + Lipoamide => S-(2-Methylpropionyl)-dihydrolipoamide + CO2  (cytosol)
   Genes: sta:STHERM_c19760 or cpn:CPn0033

24. 2-oxoisovalerate dehydrogenase, putative / 3-methyl-2-oxobutanoate dehydrogenase, putative / branched-chain alpha-keto acid dehydrogenase E1 alpha subunit, putative, EC 1.2.4.4
   2-Oxo-3-methylvalerate + H+ + Lipoamide <=> S-(2-Methylbutanoyl)-dihydrolipoamide + CO2  (cytosol)
   Genes: sta:STHERM_c19760 or cpn:CPn0033

25. Monocarboxylic acid amide amidohydrolase, EC 3.5.1.4
   Monocarboxylic acid amide + H2O <=> NH3 + Carboxylic acid  (cytosol)
   Genes: lagg:B0E33_10030

26. UDP-N-acetyl-D-glucosamine:protein-O-beta-N-acetyl-D-glucosaminyl transferase, EC 2.4.1.255
   [Protein]-L-serine + UDP-N-acetylglucosamine <=> [Protein]-3-O-(N-acetyl-D-glucosaminyl)-L-serine + UDP  (cytosol)
   Genes: aba:Acid345_4728

27. ATP:N-acetyl-D-glucosamine 1-phosphotransferase, EC 2.7.1.162
   ATP + N-Acetyl-beta-D-glucosamine <=> 2-acetamido-2-deoxy-1-O-phosphonato-alpha-D-glucopyranose + ADP + H+  (cytosol)
   Genes: pars:DRW48_03640

28. Hydrogen selenide:NADP+ oxidoreductase, EC 1.8.1.2
   3 H2O + 3 NADPH + Selenide <=> 3 NADP + 10 H+ + Selenite  (cytosol)

29. Deoxycytidine kinase, EC 2.7.1.74
   ATP + Deoxycytidine => H+ + dCMP + dGDP  (cytosol)

30. Sodium Pump, EC 3.6.3.9, 7.2.2.l
   H2O [extracellular] + 2 K+ [extracellular] + 3 Na+ [extracellular] + ATP [cytosol] <=> 2 K+ [cytosol] + 3 Na+ [cytosol] + ADP [cytosol] + Phosphate [cytosol] + H+ [cytosol]

31. CDP-Diacylglycerol pyrophostatase (n-C14:0), EC 3.6.1.26
   CDP-1,2-ditetradecanoylglycerol + H2O <=> 1,2-ditetradecanoyl-sn-glycerol 3-phosphate + CMP + H+  (cytosol)

32. myristoyl-1-acylglycerol-3-phosphate O-acyltransferase, EC 2.3.1.51
   Myristoyl-CoA + 1-tetradecanoyl-sn-glycerol 3-phosphate + H+ <=> CoA + 1,2-ditetradecanoyl-sn-glycerol 3-phosphate  (cytosol)

33. diacylglycerol kinase (n-C14:0), EC 2.7.1.107
   1,2-Diacyl-sn-glycerol ditetradecanoyl + ATP <=> ADP + 1,2-ditetradecanoyl-sn-glycerol 3-phosphate  (cytosol)

34. stearoyl-CoA desaturase (n-C18:0CoA -> n-C18:1CoA)
   strcoa + NADPH + O2 + 2 H+ <=> Octadecenoyl-CoA + 2 H2O + NADP  (cytosol)

35. Fatty acid oxidation (double bond on even num. carbon), peroxisomal
   8 H2O + 8 NAD + NADPH + 8 O2 + 8 CoA + Octadecenoyl-CoA <=> 8 NADH + NADP + 9 Acetyl-CoA + 8 H2O2 + 8 H+  (cytosol)

36. Acetyl-Coa Carboxylase (Biotin-Dependent), EC 6.4.1.2
   Carboxybiotin-carboxyl-carrier protein + Acetyl-CoA <=> Holo-[carboxylase] + Malonyl-CoA  (cytosol)
   Genes: cpn:CPn0414 or cpn:CPn0058

37. b-ketoacyl synthetase (n-C18:1)
   15 NADPH + Acetyl-CoA + 22 H+ + 8 Malonyl-CoA <=> 7 H2O + 15 NADP + 9 CoA + 8 CO2 + octadecenoate  (cytosol)

38. Fatty acid oxidation (octadecenoate)
   octadecenoate + 8 H2O + ATP + 8 NAD + 9 CoA + 7 FAD <=> 8 NADH + PPi + AMP + 9 Acetyl-CoA + 9 H+ + 7 FADH2  (cytosol)

39. fatty acid oxidation (double bonds on even num. carbon), peroxisomal
   Tetradecenoyl-CoA + 6 H2O + 6 NAD + NADPH + 6 O2 + 6 CoA <=> 6 NADH + NADP + 7 Acetyl-CoA + 6 H2O2 + 6 H+  (cytosol)

40. Fatty acid oxidation (double bond on odd num. carbon), peroxisomal
   Hexadecenoyl-CoA + 7 H2O + 7 NAD + 6 O2 + 7 CoA <=> 7 NADH + 8 Acetyl-CoA + 6 H2O2 + 8 H+  (cytosol)

41. Cofactor Pool
   0.005 BIOT + 0.005 PAN + 0.005 Pyridoxol + 0.005 Folate + 0.005 Nicotinamide + 0.005 ABEE + 0.005 Riboflavin + 0.005 Thiamin + 0.005 Co2+ + 0.005 Mn2+ + 0.005 Mg + 0.005 Na+ + 0.005 Ca2+ + 0.005 Fe2+ + 0.005 K+ + 0.005 Cl- + 0.005 Acetyl-CoA + 0.0005 CoA + 0.0005 FAD + 0.005 NAD + 0.005 NADH + 0.005 NADP + 0.005 NADPH + 0.005 ATP + 0.005 ADP + 0.5 Phosphate + 0.005 PPi + 0.005 GTP + 0.005 GDP => Cofactor Pool  (cytosol)

42. fatty-acid--CoA ligase (octadecenoate)
   ATP + CoA + octadecenoate <=> PPi + AMP + Octadecenoyl-CoA  (cytosol)

43. biotin carboxylase, EC 6.3.4.14
   ATP + H2CO3 + Holo-[carboxylase] <=> ADP + Phosphate + H+ + Carboxybiotin-carboxyl-carrier protein  (cytosol)
   Genes: cpa:CP_0586

44. rxn40643_c, EC 1.14.14.47
   4 O2 + 2 L-Arginine + 4 H+ + 3 Reduced-flavodoxins <=> 2 Citrulline + 2 NO + 4 H2O + 3 Oxidized-flavodoxins  (cytosol)

45. Nitrite:Nitrite Oxidoreductase, EC 1.7.6.1
   3 Nitrite <=> H2O + H+ + Nitrate + 2 NO  (cytosol)

46. Nitric Oxide,Nad(P)H:Oxygen Oxidoreductase, EC 1.14.12.17
   2 O2 + 2 NO + NADH-P-OR-NOP <=> H+ + 2 Nitrate + NAD(P)+  (cytosol)

47. 4-Aminobenzoate Hydroxylase, EC 1.14.13.27
   O2 + 2 H+ + ABEE + NADH-P-OR-NOP <=> H2O + CO2 + p-Aminophenol + NAD(P)+  (cytosol)

48. E 4 Hydroxy 3 Methylbut 2 En 1 Yl Diphosphate Oxidized Ferredoxin Oxidoreductase Hydrating
   10 H+ + 5 2-C-methyl-D-erythritol2-4-cyclodiphosphate + 2 Reducedferredoxin <=> 5 H2O + 5 1-Hydroxy-2-methyl-2-butenyl 4-diphosphate + 2 Oxidizedferredoxin  (cytosol)

49. L Glutamate Ferredoxin Oxidoreductase Transaminating
   10 2-Oxoglutarate + 10 L-Glutamine + 20 H+ + 7 Reducedferredoxin <=> 20 L-Glutamate + 7 Oxidizedferredoxin  (cytosol)

50. RNA transcription
   0.5 CTP + 0.5 UTP + 2 ATP + 0.5 GTP + H2O => RNA transcription + 2 ADP + 2 Phosphate + PPi  (cytosol)

51. rxn47121_c
   UTP + Deoxyadenosine <=> UDP + H+ + dAMP  (cytosol)

52. NAD kinase (dCTP), EC 2.7.1.23
   NAD + dCTP <=> NADP + H+ + dCDP  (cytosol)

53. palmitoyl-UDP-glucosyltransferase (monoglucosyl)
   1,2-Diacyl-sn-glycerol dihexadecanoyl + UDP-glucose <=> UDP + Monoglucosyl-1,2 dipalmitoylglycerol  (cytosol)

54. Lipid composition
   0.005 Phosphatidylglycerophosphate ditetradecanoyl + 0.005 Phosphatidylglycerophosphate dihexadecanoyl + 0.005 Phosphatidylglycerol dioctadecanoyl + 0.005 Diglucosyl-1,2 dipalmitoylglycerol + 0.005 Monoglucosyl-1,2 dipalmitoylglycerol + 0.005 Diglucosyl-1,2 dimyristoylglycerol + 0.005 Monoglucosyl-1,2 dimyristoylglycerol => Lipid  (cytosol)

55. palmitoyl-UDP-glucosyltransferase (diglucosyl)
   UDP-glucose + Monoglucosyl-1,2 dipalmitoylglycerol <=> UDP + Diglucosyl-1,2 dipalmitoylglycerol  (cytosol)

56. Methenyltetrahydrofolate cyclohydrolase, EC 3.5.4.9
   5-Methyltetrahydrofolate + H2O => 4 H+ + 10-Formyltetrahydrofolate  (cytosol)

57. DNA replication
   dATP + 0.5 dCTP + TTP + 0.5 dGTP + 4 ATP + H2O => DNA replication + 4 ADP + 4 Phosphate + PPi  (cytosol)

58. Phosphatidylglycerol synthase (n-C16:0), EC 2.7.8.5
   CDP-1,2-dihexadecanoylglycerol + Glycerol-3-phosphate <=> CMP + Phosphatidylglycerophosphate dihexadecanoyl  (cytosol)

59. stearoyl-1-acylglycerol-3-phosphate O-acyltransferase, EC 2.3.1.51
   H+ + strcoa + 1-octadecanoyl-sn-glycerol 3-phosphate <=> 1,2-dioctadecanoyl-sn-glycerol 3-phosphate + CoA  (cytosol)

60. cardiolipin hydrolase (periplasm, n-C18:0)
   cardiolipin tetraoctadecanoyl + H2O <=> 1,2-dioctadecanoyl-sn-glycerol 3-phosphate + Phosphatidylglycerol dioctadecanoyl  (cytosol)

61. cardiolipin synthase (periplasmic, n-C18:0)
   2 Phosphatidylglycerol dioctadecanoyl <=> cardiolipin tetraoctadecanoyl + Glycerol  (cytosol)

62. protoporphyrinogen oxidase anaerobic
   ProtoporphyrinogenIX <=> 6 H+ + Protoporphyrin  (cytosol)

63. protoporphyrinogen oxidase (anaerobic), EC 1.3.3.4
   3 Fumarate + ProtoporphyrinogenIX <=> 3 Succinate + Protoporphyrin  (cytosol)

64. myristoyl-UDP-glucosyltransferase (monoglucosyl)
   UDP-glucose + 1,2-Diacyl-sn-glycerol ditetradecanoyl <=> UDP + Monoglucosyl-1,2 dimyristoylglycerol  (cytosol)

65. myristoyl-UDP-glucosyltransferase (diglucosyl)
   UDP-glucose + Monoglucosyl-1,2 dimyristoylglycerol <=> Diglucosyl-1,2 dimyristoylglycerol + UDP  (cytosol)

66. Palmitoyl-CoA desaturase (n-C16:0CoA -> n-C16:1CoA)
   Palmitoyl-CoA + NADPH + O2 + 2 H+ <=> 2 H2O + NADP + Hexadecenoyl-CoA  (cytosol)

67. Glycerol-3-Phosphate: Acyl-Coa Acyltransferase (16:0), EC 2.3.1.15
   H+ + Glycerol-3-phosphate + Palmitoyl-CoA <=> CoA + 1-hexadecanoyl-sn-glycerol 3-phosphate  (cytosol)

68. palmitoyl-1-acylglycerol-3-phosphate O-acyltransferase, EC 2.3.1.51
   1-hexadecanoyl-sn-glycerol 3-phosphate + Palmitoyl-CoA <=> 1,2-dihexadecanoyl-sn-glycerol 3-phosphate + CoA  (cytosol)

69. diacylglycerol kinase (n-C16:0), EC 2.7.1.107
   ATP + 1,2-Diacyl-sn-glycerol dihexadecanoyl <=> ADP + 1,2-dihexadecanoyl-sn-glycerol 3-phosphate  (cytosol)

70. CDP-Diacylglycerol pyrophostatase (n-C16:0), EC 3.6.1.26
   CDP-1,2-dihexadecanoylglycerol + H2O <=> CMP + H+ + 1,2-dihexadecanoyl-sn-glycerol 3-phosphate  (cytosol)

71. Myristicoyl-CoA desaturase (n-C14:0CoA -> n-C14:1CoA)
   NADPH + O2 + 2 H+ + Myristoyl-CoA <=> 2 H2O + NADP + Tetradecenoyl-CoA  (cytosol)

72. rxn41598_c, EC 1.18.6.2
   40 H2O + 40 ATP + N2 + 12 Reduced-ferredoxins <=> 40 ADP + 40 Phosphate + 2 NH3 + 26 H+ + 3 H2 + 12 Oxidized-ferredoxins  (cytosol)

73. Citrate Oxaloacetate-Lyase (Forming Acetate From The Pro-S Carboxymethyl Group Of Citrate), EC 4.1.3.6
   Citrate <=> Acetate + Oxaloacetate  (cytosol)

74. Phosphatidylglycerol synthase (n-C14:0), EC 2.7.8.5
   Glycerol-3-phosphate + CDP-1,2-ditetradecanoylglycerol <=> CMP + Phosphatidylglycerophosphate ditetradecanoyl  (cytosol)

75. myristoyl-glycerol-3-phosphate O-acyltransferase, EC 2.3.1.15
   Glycerol-3-phosphate + Myristoyl-CoA <=> CoA + 1-tetradecanoyl-sn-glycerol 3-phosphate  (cytosol)

76. Lumped Isoleucine Synthesis, EC 1.1.1.86, 4.2.1.9
   NADPH + H+ + 2-Aceto-2-hydroxybutanoate <=> H2O + NADP + 3MOP  (cytosol)